One subsystem of AGORA2 Staphylococcus aureus M0646, a genome-scale metabolic model of Staphylococcus aureus M0646, version 2.01: 10 reactions and 4 genes.

- dCMP + H2O + H+ ⇌ dUMP + Ammonium in the cytosol. DCMP Deaminase (EC 3.5.4.12), encoded by B709_RS17465.
- dUMP + H2O → Deoxyuridine + phosphate in the cytosol. 5-Nucleotidase (dUMP) (EC 3.1.3.5, 3.1.3.89), encoded by B709_RS09435.
- H2O + UMP → phosphate + Uridine in the cytosol. 5-Nucleotidase (UMP) (EC 3.1.3.5), encoded by B709_RS09435.
- phosphate + Uridine ⇌ alpha-D-Ribose 1-phosphate + uracil in the cytosol. Pyrimidine-Nucleoside Phosphorylase (Uracil) (EC 2.4.2.2, 2.4.2.3), encoded by B709_RS06495.
- cytosine + alpha-D-Ribose 1-phosphate ⇌ Cytidine + phosphate in the cytosol. pyrimidine nucleoside phosphorylase cytosine (EC 2.4.2.2), encoded by B709_RS06495.
- Cytidine + H2O + H+ → Ammonium + Uridine in the cytosol. Cytidine Deaminase (EC 3.5.4.5), encoded by B709_RS17365.
- dCMP + H2O → Deoxycytidine + phosphate in the cytosol. 5-Nucleotidase (dCMP) (EC 3.1.3.5, 3.1.3.89), encoded by B709_RS09435.
- Deoxycytidine + H2O + H+ → Deoxyuridine + Ammonium in the cytosol. Deoxycytidine Deaminase (EC 3.5.4.5), encoded by B709_RS17365.
- CMP + H2O → Cytidine + phosphate in the cytosol. 5-Nucleotidase (CMP) (EC 3.1.3.5, 3.1.3.91), encoded by B709_RS09435.
- dTMP + H2O → phosphate + Thymidine in the cytosol. 5-Nucleotidase (dTMP) (EC 3.1.3.35, 3.1.3.5, 3.1.3.89), encoded by B709_RS09435.

Subsystem: Pyrimidine catabolism